Zymomonas_mobilis_subsp__mobilis_ATCC_10988_SEED_model (sandialabs/RetSynth): Folate biosynthesis
Organism: Zymomonas mobilis
13 reactions and 11 genes.
The model file names no subsystems; reactions are grouped by the subsystem or pathway that their identifiers have in BiGG, VMH, KEGG or MetaCyc, so a group may be only a fragment of its pathway.

- H2O + GTP -> Formamidopyrimidine nucleoside triphosphate in the cytosol_0. GTP 7,8-8,9-dihydrolase (EC 3.5.4.16), encoded by kb|g.2283.peg.196.
- H2O + Formamidopyrimidine nucleoside triphosphate <-> H+ + 2,5-Diaminopyrimidine nucleoside triphosphate + Formate in the cytosol_0. Formamidopyrimidine nucleoside triphosphate 7,8-8,9-dihydrolase (EC 3.5.4.16), encoded by kb|g.2283.peg.196.
- 2,5-Diaminopyrimidine nucleoside triphosphate <-> 2,5-Diamino-6-(5'-triphosphoryl-3',4'-trihydroxy-2'-oxopentyl)- amino-4-oxopyrimidine in the cytosol_0. GTP 7,8-8,9-dihydrolase (EC 6.-.-.-), encoded by kb|g.2283.peg.196.
- 2,5-Diamino-6-(5'-triphosphoryl-3',4'-trihydroxy-2'-oxopentyl)- amino-4-oxopyrimidine -> H2O + 7,8-Dihydroneopterin 3'-triphosphate in the cytosol_0. 2-Amino-4-hydroxy-6-(erythro-1,2,3-trihydroxypropyl) (EC 3.5.4.16), encoded by kb|g.2283.peg.196.
- 3 H2O + 7,8-Dihydroneopterin 3'-triphosphate -> 3 H+ + 3 Phosphate + Dihydroneopterin in the cytosol_0. 2-Amino-4-hydroxy-6-(erythro-1,2,3-trihydroxypropyl) (EC 3.1.3.1), encoded by kb|g.2283.peg.22.
- Dihydroneopterin <-> 6-hydroxymethyl dihydropterin + Glycolaldehyde in the cytosol_0. 2-Amino-4-hydroxy-6-(D-erythro-1,2,3-trihydroxypropyl)-7,8- (EC 4.1.2.25), encoded by kb|g.2283.peg.389.
- 6-hydroxymethyl dihydropterin + ABEE <-> Dihydropteroate + H2O in the cytosol_0. 2-Amino-4-hydroxy-6-hydroxymethyl-7,8-dihydropteridine:4- (EC 2.5.1.15), encoded by kb|g.2283.peg.990.
- Dihydropteroate + ATP + L-Glutamate -> H+ + Dihydrofolate + Phosphate + ADP in the cytosol_0. 7,8-dihydropteroate:L-glutamate ligase (ADP-forming) (EC 6.3.2.17), encoded by kb|g.2283.peg.1065 and kb|g.2283.peg.1065.
- 6-hydroxymethyl dihydropterin + ATP <-> AMP + 2-Amino-4-hydroxy-6-hydroxymethyl-7-8-dihydropteridinediphosphate in the cytosol_0. ATP:2-amino-4-hydroxy-6-hydroxymethyl-7,8-dihydropteridine (EC 2.7.6.3), encoded by kb|g.2283.peg.926.
- 2-Amino-4-hydroxy-6-hydroxymethyl-7-8-dihydropteridinediphosphate + ABEE -> Dihydropteroate + PPi in the cytosol_0. 2-Amino-4-hydroxy-6-hydroxymethyl-7,8-dihydropteridine- (EC 2.5.1.15), encoded by kb|g.2283.peg.990.
- L-Glutamine + Chorismate <-> ADC + L-Glutamate in the cytosol_0. chorismate:L-glutamine aminotransferase (EC 2.6.1.85), encoded by kb|g.2283.peg.1233 or kb|g.2283.peg.1107 or kb|g.2283.peg.1757.
- ATP + Tetrahydrofolate + L-Glutamate -> H+ + Phosphate + THF-L-glutamate + ADP in the cytosol_0. Tetrahydrofolate:L-glutamate gamma-ligase (ADP-forming) (EC 6.3.2.17), encoded by kb|g.2283.peg.1065 and kb|g.2283.peg.1065.
- ADC -> H+ + Pyruvate + ABEE in the cytosol_0. 4-amino-4-deoxychorismate pyruvate-lyase (EC 4.1.3.38), encoded by kb|g.2283.peg.1881 or kb|g.2283.peg.1562.